# Biosynthesis of cofactors - Sphingobium sp. MI1205 (part 1 of 2)
KEGG pathway spmi01240
Organism: Sphingobium sp. MI1205 (Prokaryotes > Bacteria > Alphaproteobacteria > Sphingobium)
Genes are placed on KEGG's reference pathway by orthology. The organism may not use every step.
Class: Pathway map

[Cobalamin biosynthesis, aerobic, uroporphyrinogen III => precorrin 2 => cobyrinate a,c-diamide (module M00925, complete in this genome)]
(1) Uroporphyrinogen III => Precorrin 2. 2 S-Adenosyl-L-methionine + Uroporphyrinogen III <=> 2 S-Adenosyl-L-homocysteine + Precorrin 2 (R03194, EC 2.1.1.107). Catalysed by uroporphyrin-III C-methyltransferase / precorrin-2 dehydrogenase / sirohydrochlorin ferrochelatase: K663_13600; uroporphyrin-III C-methyltransferase: K663_06670, K663_13530.
(2) Precorrin 2 => Precorrin 3A. S-Adenosyl-L-methionine + Precorrin 2 <=> S-Adenosyl-L-homocysteine + Precorrin 3A + H+ (R03948, EC 2.1.1.130). Catalysed by precorrin-2/cobalt-factor-2 C20-methyltransferase: K663_18401.
(3) Precorrin 3A => Precorrin 3B. Precorrin 3A + Oxygen + NADH + H+ <=> Precorrin 3B + NAD+ + H2O (R05217, EC 1.14.13.83). Catalysed by precorrin-3B synthase: K663_18391.
(4) Precorrin 3B => Precorrin 4. S-Adenosyl-L-methionine + Precorrin 3B <=> S-Adenosyl-L-homocysteine + Precorrin 4 (R05180, EC 2.1.1.131). Catalysed by precorrin-3B C17-methyltransferase / cobalt-factor III methyltransferase: K663_18406.
(5) Precorrin 4 => Precorrin 5. S-Adenosyl-L-methionine + Precorrin 4 <=> S-Adenosyl-L-homocysteine + Precorrin 5 (R05181, EC 2.1.1.133). Catalysed by precorrin-4/cobalt-precorrin-4 C11-methyltransferase: K663_18426.
(6) Precorrin 5 => Precorrin 6X. Precorrin 6X + Acetate + S-Adenosyl-L-homocysteine <=> Precorrin 5 + S-Adenosyl-L-methionine + H2O (R05219, EC 2.1.1.152). Catalysed by precorrin-6A synthase: K663_18436.
(7) Precorrin 6X => Precorrin 6Y. Precorrin 6Y + NADP+ <=> Precorrin 6X + NADPH + H+ (R05150, EC 1.3.1.54). Catalysed by precorrin-6A/cobalt-precorrin-6A reductase: K663_18411.
(8) Precorrin 6Y => Precorrin 8X. 2 S-Adenosyl-L-methionine + Precorrin 6Y <=> 2 S-Adenosyl-L-homocysteine + Precorrin 8X + CO2 (R05149, EC 2.1.1.132). Catalysed by precorrin-6B C5,15-methyltransferase / cobalt-precorrin-6B C5,C15-methyltransferase: K663_18416.
(9) Precorrin 8X <=> Hydrogenobyrinate (R05177, EC 5.4.99.61). Catalysed by precorrin-8X/cobalt-precorrin-8 methylmutase: cobH (K663_18396).
(10) Hydrogenobyrinate => Hydrogenobyrinate a,c diamide. Hydrogenobyrinate + 2 L-Glutamine + 2 ATP + 2 H2O <=> Hydrogenobyrinate a,c diamide + 2 Orthophosphate + 2 L-Glutamate + 2 ADP (R05224, EC 6.3.5.9). Catalysed by cobyrinic acid a,c-diamide synthase: K663_18431.
(11) Hydrogenobyrinate a,c diamide => Cob(II)yrinate a,c diamide. Hydrogenobyrinate a,c diamide + Cobalt ion + ATP + H2O <=> Cob(II)yrinate a,c diamide + Orthophosphate + ADP + H+ (R05227, EC 6.6.1.2). Catalysed by cobaltochelatase CobN: K663_18376; cobaltochelatase CobS: K663_00440; cobaltochelatase CobT: K663_00430.

[Cobalamin biosynthesis, cobyrinate a,c-diamide => cobalamin (module M00122, complete in this genome)]
(1) Cob(II)yrinate a,c diamide => Adenosyl cobyrinate a,c diamide. 2 ATP + 2 Cob(II)yrinate a,c diamide + [Reduced NADPH---hemoprotein reductase] <=> 2 Triphosphate + 2 Adenosyl cobyrinate a,c diamide + [Oxidized NADPH---hemoprotein reductase] (R12184, EC 2.5.1.17). Catalysed by cob(I)alamin adenosyltransferase: K663_03045; cob(I)alamin adenosyltransferase: K663_18381.
(2) Adenosyl cobyrinate a,c diamide => Adenosyl cobyrinate hexaamide. Adenosyl cobyrinate a,c diamide + 4 L-Glutamine + 4 ATP + 4 H2O <=> Adenosyl cobyrinate hexaamide + 4 L-Glutamate + 4 Orthophosphate + 4 ADP (R05225, EC 6.3.5.10). Catalysed by adenosylcobyric acid synthase: K663_08045.
(3) Adenosyl cobyrinate hexaamide => Adenosyl cobinamide. ATP + Adenosyl cobyrinate hexaamide + (R)-1-Aminopropan-2-ol <=> ADP + Orthophosphate + Adenosyl cobinamide (R07302, EC 6.3.1.10). Catalysed by cobalamin biosynthesis protein CobC: K663_18326; adenosylcobinamide-phosphate synthase: K663_18321.
(4) Adenosyl cobinamide => Adenosyl cobinamide phosphate. Adenosyl cobinamide + ATP <=> Adenosyl cobinamide phosphate + ADP (R05221, EC 2.7.1.156). Catalysed by adenosylcobinamide kinase / adenosylcobinamide-phosphate guanylyltransferase: K663_18316. Alternatively: Adenosyl cobinamide + GTP <=> Adenosyl cobinamide phosphate + GDP (R06558, EC 2.7.1.156). Catalysed by adenosylcobinamide kinase / adenosylcobinamide-phosphate guanylyltransferase: K663_18316.
Alternative to steps 3-4: Adenosyl cobyrinate hexaamide => Adenosyl cobinamide phosphate. Adenosyl cobyrinate hexaamide + D-1-Aminopropan-2-ol O-phosphate + ATP <=> Adenosyl cobinamide phosphate + ADP + Orthophosphate (R06529, EC 6.3.1.10). Catalysed by cobalamin biosynthesis protein CobC: K663_18326; adenosylcobinamide-phosphate synthase: K663_18321.
(5) Adenosyl cobinamide phosphate => Adenosine-GDP-cobinamide. Adenosyl cobinamide phosphate + GTP <=> Adenosine-GDP-cobinamide + Diphosphate (R05222, EC 2.7.7.62). Catalysed by adenosylcobinamide kinase / adenosylcobinamide-phosphate guanylyltransferase: K663_18316.
(6) New starting compound: Dimethylbenzimidazole => N1-(5-Phospho-alpha-D-ribosyl)-5,6-dimethylbenzimidazole. Nicotinate D-ribonucleotide + Dimethylbenzimidazole <=> Nicotinate + N1-(5-Phospho-alpha-D-ribosyl)-5,6-dimethylbenzimidazole + H+ (R04148, EC 2.4.2.21). Catalysed by nicotinate-nucleotide--dimethylbenzimidazole phosphoribosyltransferase: K663_18341.
(7) N1-(5-Phospho-alpha-D-ribosyl)-5,6-dimethylbenzimidazole => alpha-Ribazole. N1-(5-Phospho-alpha-D-ribosyl)-5,6-dimethylbenzimidazole + H2O <=> alpha-Ribazole + Orthophosphate (R04594, EC 3.1.3.73). Catalysed by alpha-ribazole phosphatase: K663_18336; ribonuclease H / adenosylcobalamin/alpha-ribazole phosphatase: K663_04885.
(8) Adenosine-GDP-cobinamide + alpha-Ribazole => Cobamide coenzyme. Cobamide coenzyme + GMP <=> Adenosine-GDP-cobinamide + alpha-Ribazole (R05223, EC 2.7.8.26). Catalysed by adenosylcobinamide-GDP ribazoletransferase: K663_18331.

[NAD biosynthesis, aspartate => quinolinate => NAD (module M00115, complete in this genome)]
(1) L-Aspartate => Iminoaspartate. L-Aspartate + Oxygen <=> Iminoaspartate + Hydrogen peroxide (R00481, EC 1.4.3.16). Catalysed by L-aspartate oxidase: K663_13760.
(2) Iminoaspartate => Quinolinate. Quinolinate + 2 H2O + Orthophosphate <=> Iminoaspartate + Glycerone phosphate (R04292, EC 2.5.1.72). Catalysed by quinolinate synthase: K663_13465.
(3) Quinolinate => Nicotinate D-ribonucleotide. Nicotinate D-ribonucleotide + Diphosphate + CO2 <=> Quinolinate + 5-Phospho-alpha-D-ribose 1-diphosphate (R03348, EC 2.4.2.19). Catalysed by nicotinate-nucleotide pyrophosphorylase (carboxylating): K663_13460.
(4) Nicotinate D-ribonucleotide => Deamino-NAD+. ATP + Nicotinate D-ribonucleotide <=> Diphosphate + Deamino-NAD+ (R03005, EC 2.7.7.18). Catalysed by nicotinate-nucleotide adenylyltransferase: nadD (K663_01815).
(5) Deamino-NAD+ => NAD+. ATP + Deamino-NAD+ + Ammonia <=> AMP + Diphosphate + NAD+ (R00189, EC 6.3.1.5). Catalysed by NAD+ synthase: K663_00570. Alternatively: ATP + Deamino-NAD+ + L-Glutamine + H2O <=> AMP + Diphosphate + NAD+ + L-Glutamate (R00257, EC 6.3.5.1). Catalysed by NAD+ synthase (glutamine-hydrolysing): nadE (K663_16896).

[Pyrimidine ribonucleotide biosynthesis, UMP => UDP/UTP,CDP/CTP (module M00052, complete in this genome)]
(1) UMP <=> UDP. ATP + UMP <=> ADP + UDP (R00158, EC 2.7.4.22). Catalysed by uridylate kinase: pyrH (K663_05420).
(2) UDP <=> UTP. ATP + UDP <=> ADP + UTP (R00156, EC 2.7.4.6). Catalysed by nucleoside-diphosphate kinase: K663_04250.
(3) UTP => CTP. ATP + UTP + Ammonia <=> ADP + Orthophosphate + CTP (R00571, EC 6.3.4.2). Catalysed by CTP synthase: pyrG (K663_05640). Alternatively: ATP + UTP + L-Glutamine + H2O <=> ADP + Orthophosphate + CTP + L-Glutamate (R00573, EC 6.3.4.2). Catalysed by CTP synthase: pyrG.
(4) CTP <=> CDP. ATP + CDP <=> ADP + CTP (R00570, EC 2.7.4.6). Catalysed by nucleoside-diphosphate kinase: K663_04250.

[Coenzyme A biosynthesis, pantothenate => CoA (module M00120, complete in this genome)]
(1) Pantothenate => D-4'-Phosphopantothenate. ATP + Pantothenate <=> ADP + D-4'-Phosphopantothenate (R03018, EC 2.7.1.33). Catalysed by type III pantothenate kinase: K663_10855.
(2) D-4'-Phosphopantothenate => (R)-4'-Phosphopantothenoyl-L-cysteine. CTP + D-4'-Phosphopantothenate + L-Cysteine <=> CMP + Diphosphate + (R)-4'-Phosphopantothenoyl-L-cysteine (R04231, EC 6.3.2.5). Catalysed by phosphopantothenoylcysteine decarboxylase / phosphopantothenate---cysteine ligase: K663_14335.
(3) (R)-4'-Phosphopantothenoyl-L-cysteine => Pantetheine 4'-phosphate. (R)-4'-Phosphopantothenoyl-L-cysteine <=> Pantetheine 4'-phosphate + CO2 (R03269, EC 4.1.1.36). Catalysed by phosphopantothenoylcysteine decarboxylase / phosphopantothenate---cysteine ligase: K663_14335.
(4) Pantetheine 4'-phosphate => Dephospho-CoA. ATP + Pantetheine 4'-phosphate <=> Diphosphate + Dephospho-CoA (R03035, EC 2.7.7.3). Catalysed by pantetheine-phosphate adenylyltransferase: coaD (K663_05565).
(5) Dephospho-CoA => CoA. ATP + Dephospho-CoA <=> ADP + CoA (R00130, EC 2.7.1.24). Catalysed by dephospho-CoA kinase: coaE (K663_00020).

[Biotin biosynthesis, pimeloyl-ACP/CoA => biotin (module M00123, complete in this genome)]
(1) Pimeloyl-[acyl-carrier protein] => 8-Amino-7-oxononanoate. Pimeloyl-[acyl-carrier protein] + L-Alanine <=> 8-Amino-7-oxononanoate + Acyl-carrier protein + CO2 (R10124, EC 2.3.1.47). Catalysed by 8-amino-7-oxononanoate synthase: K663_00840, K663_11985.
(2) New starting compound: Pimeloyl-CoA => 8-Amino-7-oxononanoate. Pimeloyl-CoA + L-Alanine <=> 8-Amino-7-oxononanoate + CoA + CO2 (R03210, EC 2.3.1.47). Catalysed by 8-amino-7-oxononanoate synthase: K663_00840, K663_11985.
(3) 8-Amino-7-oxononanoate => 7,8-Diaminononanoate. S-Adenosyl-L-methionine + 8-Amino-7-oxononanoate <=> S-Adenosyl-4-methylthio-2-oxobutanoate + 7,8-Diaminononanoate (R03231, EC 2.6.1.62). Catalysed by adenosylmethionine---8-amino-7-oxononanoate aminotransferase: K663_00860.
(4) 7,8-Diaminononanoate => Dethiobiotin. ATP + 7,8-Diaminononanoate + CO2 <=> ADP + Orthophosphate + Dethiobiotin (R03182, EC 6.3.3.3). Catalysed by dethiobiotin synthetase: bioD (K663_00845).
(5) Dethiobiotin => Biotin. Dethiobiotin + Sulfur donor + 2 S-Adenosyl-L-methionine + 2 e- + 2 H+ <=> Biotin + 2 L-Methionine + 2 5'-Deoxyadenosine (R01078, EC 2.8.1.6). Catalysed by biotin synthase: K663_07755.

[Molybdenum cofactor biosynthesis, GTP => molybdenum cofactor (module M00880, complete in this genome)]
(1) GTP => (8S)-3',8-Cyclo-7,8-dihydroguanosine 5'-triphosphate. GTP + S-Adenosyl-L-methionine + Reduced acceptor <=> (8S)-3',8-Cyclo-7,8-dihydroguanosine 5'-triphosphate + 5'-Deoxyadenosine + L-Methionine + Acceptor (R09394, EC 4.1.99.22). Catalysed by GTP 3',8-cyclase: K663_06765.
(2) (8S)-3',8-Cyclo-7,8-dihydroguanosine 5'-triphosphate => Precursor Z. (8S)-3',8-Cyclo-7,8-dihydroguanosine 5'-triphosphate + H2O <=> Precursor Z + Diphosphate (R11372, EC 4.6.1.17). Catalysed by cyclic pyranopterin monophosphate synthase: K663_10665.
(3) Precursor Z => Molybdopterin. Precursor Z + 2 Thiocarboxy-[sulfur-carrier protein] <=> Molybdopterin + 2 Sulfur-carrier protein (R09395, EC 2.8.1.12). Catalysed by molybdopterin synthase catalytic subunit: K663_06170.
(4) Molybdopterin => Adenylated molybdopterin. ATP + Molybdopterin <=> Diphosphate + Adenylated molybdopterin (R09726, EC 2.7.7.75). Catalysed by molybdopterin adenylyltransferase: K663_07930.
(5) Adenylated molybdopterin => Molybdoenzyme molybdenum cofactor. Adenylated molybdopterin + Molybdate <=> Molybdoenzyme molybdenum cofactor + AMP + H2O (R09735, EC 2.10.1.1). Catalysed by molybdopterin molybdotransferase: K663_10670.

[Adenine ribonucleotide biosynthesis, IMP => ADP,ATP (module M00049, complete in this genome)]
(1) IMP => N6-(1,2-Dicarboxyethyl)-AMP. GTP + IMP + L-Aspartate <=> GDP + Orthophosphate + N6-(1,2-Dicarboxyethyl)-AMP (R01135, EC 6.3.4.4). Catalysed by adenylosuccinate synthase: K663_01295.
(2) N6-(1,2-Dicarboxyethyl)-AMP => AMP. N6-(1,2-Dicarboxyethyl)-AMP <=> Fumarate + AMP (R01083, EC 4.3.2.2). Catalysed by adenylosuccinate lyase: K663_11050.
(3) AMP => ADP. ATP + AMP <=> 2 ADP (R00127, EC 2.7.4.3). Catalysed by adenylate kinase: adk (K663_15100).
(4) ADP => ATP. ATP + NDP <=> ADP + Nucleoside triphosphate (R00331, EC 2.7.4.6). Catalysed by nucleoside-diphosphate kinase: K663_04250.

[Lipoic acid biosynthesis, plants and bacteria, octanoyl-ACP => dihydrolipoyl-E2/H (module M00881, complete in this genome)]
(1) Octanoyl-[acp] => [Lipoyl-carrier protein E2]-N6-octanoyl-L-lysine. Octanoyl-[acp] + Lipoyl-carrier protein E2 <=> [Lipoyl-carrier protein E2]-N6-octanoyl-L-lysine + Acyl-carrier protein (R12427, EC 2.3.1.181). Catalysed by lipoyl(octanoyl) transferase: K663_12995.
(2) [Lipoyl-carrier protein E2]-N6-octanoyl-L-lysine => Enzyme N6-(dihydrolipoyl)lysine. [Lipoyl-carrier protein E2]-N6-octanoyl-L-lysine + [Fe-S] cluster scaffold protein carrying a [4Fe-4S]2+ cluster + 2 S-Adenosyl-L-methionine + 2 Reduced [2Fe-2S] ferredoxin + 8 H+ <=> Enzyme N6-(dihydrolipoyl)lysine + [Fe-S] cluster scaffold protein + 2 Hydrogen sulfide + 4 Fe2+ + 2 L-Methionine + 2 5'-Deoxyadenosine + 2 Oxidized [2Fe-2S] ferredoxin (R12423, EC 2.8.1.8). Catalysed by lipoyl synthase: K663_07495.
(3) From the substrate of step 1: Octanoyl-[acp] => [Glycine cleavage system H]-N6-octanoyl-L-lysine. Octanoyl-[acp] + Glycine cleavage system H <=> [Glycine cleavage system H]-N6-octanoyl-L-lysine + Acyl-carrier protein (R12428, EC 2.3.1.181). Catalysed by lipoyl(octanoyl) transferase: K663_12995.
(4) [Glycine cleavage system H]-N6-octanoyl-L-lysine => Dihydrolipoylprotein. [Glycine cleavage system H]-N6-octanoyl-L-lysine + [Fe-S] cluster scaffold protein carrying a [4Fe-4S]2+ cluster + 2 S-Adenosyl-L-methionine + 2 Reduced [2Fe-2S] ferredoxin + 8 H+ <=> Dihydrolipoylprotein + [Fe-S] cluster scaffold protein + 2 Hydrogen sulfide + 4 Fe2+ + 2 L-Methionine + 2 5'-Deoxyadenosine + 2 Oxidized [2Fe-2S] ferredoxin (R12424, EC 2.8.1.8). Catalysed by lipoyl synthase: K663_07495.

[Glutathione biosynthesis, glutamate => glutathione (module M00118, complete in this genome)]
(1) L-Glutamate => gamma-L-Glutamyl-L-cysteine. ATP + L-Glutamate + L-Cysteine <=> ADP + Orthophosphate + gamma-L-Glutamyl-L-cysteine (R00894, EC 6.3.2.2). Catalysed by glutamate---cysteine ligase: K663_15790.
(2) gamma-L-Glutamyl-L-cysteine => Glutathione. ATP + gamma-L-Glutamyl-L-cysteine + Glycine <=> ADP + Orthophosphate + Glutathione (R00497, EC 6.3.2.3). Catalysed by glutathione synthase: K663_13485.

[Cobalamin biosynthesis, anaerobic, uroporphyrinogen III => sirohydrochlorin => cobyrinate a,c-diamide (module M00924, partly present)]
(1) Uroporphyrinogen III => Precorrin 2. Reaction R03194 (K663_13600, K663_06670, K663_13530), as in step 1 of module M00925.
(2) Precorrin 2 => Sirohydrochlorin. Precorrin 2 + NAD+ <=> Sirohydrochlorin + NADH + H+ (R03947, EC 1.3.1.76). Catalysed by uroporphyrin-III C-methyltransferase / precorrin-2 dehydrogenase / sirohydrochlorin ferrochelatase: K663_13600.
(3) Sirohydrochlorin => Cobalt-sirohydrochlorin. Reaction R05807. No gene is listed for this step.
(4) Cobalt-sirohydrochlorin => Cobalt-factor III. Cobalt-sirohydrochlorin + S-Adenosyl-L-methionine <=> Cobalt-factor III + S-Adenosyl-L-homocysteine (R05808, EC 2.1.1.151). Catalysed by precorrin-2/cobalt-factor-2 C20-methyltransferase: K663_18401.
(5) Cobalt-factor III => Cobalt-precorrin 4. S-Adenosyl-L-methionine + Cobalt-factor III + Reduced acceptor <=> S-Adenosyl-L-homocysteine + Cobalt-precorrin 4 + Acceptor (R11580, EC 2.1.1.272). Catalysed by precorrin-3B C17-methyltransferase / cobalt-factor III methyltransferase: K663_18406.
(6) Cobalt-precorrin 4 => Cobalt-precorrin 5A. Cobalt-precorrin 4 + S-Adenosyl-L-methionine <=> Cobalt-precorrin 5A + S-Adenosyl-L-homocysteine (R05810, EC 2.1.1.271). Catalysed by precorrin-4/cobalt-precorrin-4 C11-methyltransferase: K663_18426.
(7) Cobalt-precorrin 5A => Cobalt-precorrin 5B. Cobalt-precorrin 5A + H2O <=> Cobalt-precorrin 5B + Acetaldehyde (R07772, EC 3.7.1.12). Catalysed by cobalt-precorrin 5A hydrolase: K663_18421.
(8) Cobalt-precorrin 5B => Cobalt-precorrin 6. Reaction R07773. No gene is listed for this step.
(9) Cobalt-precorrin 6 => Cobalt-dihydro-precorrin 6. Cobalt-precorrin 6 + NADH + H+ <=> Cobalt-dihydro-precorrin 6 + NAD+ (R05812, EC 1.3.1.106). Catalysed by precorrin-6A/cobalt-precorrin-6A reductase: K663_18411.
(10) Cobalt-dihydro-precorrin 6 => Cobalt-precorrin 7. Cobalt-dihydro-precorrin 6 + S-Adenosyl-L-methionine <=> Cobalt-precorrin 7 + S-Adenosyl-L-homocysteine + CO2 (R07774, EC 2.1.1.196). Catalysed by precorrin-6B C5,15-methyltransferase / cobalt-precorrin-6B C5,C15-methyltransferase: K663_18416.
(11) Cobalt-precorrin 7 => Cobalt-precorrin 8. Cobalt-precorrin 7 + S-Adenosyl-L-methionine <=> Cobalt-precorrin 8 + S-Adenosyl-L-homocysteine (R07775, EC 2.1.1.289). Catalysed by precorrin-6B C5,15-methyltransferase / cobalt-precorrin-6B C5,C15-methyltransferase: K663_18416.
(12) Cobalt-precorrin 8 <=> Cobyrinate (R05814, EC 5.4.99.60). Catalysed by precorrin-8X/cobalt-precorrin-8 methylmutase: cobH.
(13) Cobyrinate => Cob(II)yrinate a,c diamide. Cobyrinate + 2 L-Glutamine + 2 ATP + 2 H2O <=> Cob(II)yrinate a,c diamide + 2 L-Glutamate + 2 ADP + 2 Orthophosphate (R05815, EC 6.3.5.11). Catalysed by cobyrinic acid a,c-diamide synthase: K663_18431.

[Heme biosynthesis, plants and bacteria, glutamate => heme (module M00121, partly present)]
(1) L-Glutamate => L-Glutamyl-tRNA(Glu). tRNA(Glu) + L-Glutamate + ATP <=> L-Glutamyl-tRNA(Glu) + Diphosphate + AMP (R05578, EC 6.1.1.17). Catalysed by glutamyl-tRNA synthetase: K663_00575, gltX (K663_10685).
(2) L-Glutamyl-tRNA(Glu) => (S)-4-Amino-5-oxopentanoate. Reaction R04109. No gene is listed for this step.
(3) (S)-4-Amino-5-oxopentanoate => 5-Aminolevulinate. Reaction R02272. No gene is listed for this step.
(4) 5-Aminolevulinate => Porphobilinogen. 2 5-Aminolevulinate <=> Porphobilinogen + 2 H2O (R00036, EC 4.2.1.24). Catalysed by porphobilinogen synthase: K663_09965.
(5) Porphobilinogen => Hydroxymethylbilane. 4 Porphobilinogen + H2O <=> Hydroxymethylbilane + 4 Ammonia (R00084, EC 2.5.1.61). Catalysed by hydroxymethylbilane synthase: hemC (K663_00595).
(6) Hydroxymethylbilane => Uroporphyrinogen III. Hydroxymethylbilane <=> Uroporphyrinogen III + H2O (R03165, EC 4.2.1.75). Catalysed by uroporphyrinogen-III synthase: K663_00590.
(7) Uroporphyrinogen III => Coproporphyrinogen III. Uroporphyrinogen III <=> Coproporphyrinogen III + 4 CO2 (R03197, EC 4.1.1.37). Catalysed by uroporphyrinogen decarboxylase: hemE (K663_16495).
(8) Coproporphyrinogen III => Protoporphyrinogen IX. Coproporphyrinogen III + Oxygen <=> Protoporphyrinogen IX + 2 CO2 + 2 H2O (R03220, EC 1.3.3.3). Catalysed by coproporphyrinogen III oxidase: K663_12980. Alternatively: Coproporphyrinogen III + 2 S-Adenosyl-L-methionine <=> Protoporphyrinogen IX + 2 CO2 + 2 L-Methionine + 2 5'-Deoxyadenosine (R06895, EC 1.3.98.3). Catalysed by oxygen-independent coproporphyrinogen III oxidase: K663_16916.
(9) Protoporphyrinogen IX => Protoporphyrin. Protoporphyrinogen IX + 3 Acceptor <=> Protoporphyrin + 3 Reduced acceptor (R12605, EC 1.3.99.-). Catalysed by protoporphyrinogen IX oxidase: K663_16490.
(10) Protoporphyrin => Heme. Protoporphyrin + Fe2+ <=> Heme + 2 H+ (R00310, EC 4.98.1.1). Catalysed by protoporphyrin/coproporphyrin ferrochelatase: K663_03825.

[Pimeloyl-ACP biosynthesis, BioC-BioH pathway, malonyl-ACP => pimeloyl-ACP (module M00572, partly present)]
(1) Malonyl-[acyl-carrier protein] => Malonyl-[acp] methyl ester. S-Adenosyl-L-methionine + Malonyl-[acyl-carrier protein] <=> S-Adenosyl-L-homocysteine + Malonyl-[acp] methyl ester (R09543, EC 2.1.1.197). Catalysed by malonyl-CoA O-methyltransferase: K663_05535.
(2) Malonyl-[acp] methyl ester => 3-Ketoglutaryl-[acp] methyl ester. Malonyl-[acp] methyl ester + Malonyl-[acyl-carrier protein] <=> 3-Ketoglutaryl-[acp] methyl ester + CO2 + Acyl-carrier protein (R10115, EC 2.3.1.179). Catalysed by 3-oxoacyl-[acyl-carrier-protein] synthase II: K663_09990.
(3) 3-Ketoglutaryl-[acp] methyl ester => 3-Hydroxyglutaryl-[acp] methyl ester. 3-Ketoglutaryl-[acp] methyl ester + NADPH + H+ <=> 3-Hydroxyglutaryl-[acp] methyl ester + NADP+ (R10116, EC 1.1.1.100). Catalysed by 3-oxoacyl-[acyl-carrier protein] reductase: K663_10005, K663_16020, K663_17316, K663_18126, K663_20438.
(4) 3-Hydroxyglutaryl-[acp] methyl ester => Enoylglutaryl-[acp] methyl ester. 3-Hydroxyglutaryl-[acp] methyl ester <=> Enoylglutaryl-[acp] methyl ester + H2O (R10117, EC 4.2.1.59). Catalysed by 3-hydroxyacyl-[acyl-carrier-protein] dehydratase: K663_05460.
(5) Enoylglutaryl-[acp] methyl ester => Glutaryl-[acp] methyl ester. Enoylglutaryl-[acp] methyl ester + NADPH + H+ <=> Glutaryl-[acp] methyl ester + NADP+ (R10118, EC 1.3.1.10). Catalysed by enoyl-[acyl-carrier protein] reductase I: K663_01335.
(6) Glutaryl-[acp] methyl ester => 3-Ketopimeloyl-[acp] methyl ester. Glutaryl-[acp] methyl ester + Malonyl-[acyl-carrier protein] <=> 3-Ketopimeloyl-[acp] methyl ester + CO2 + Acyl-carrier protein (R10119, EC 2.3.1.179). Catalysed by 3-oxoacyl-[acyl-carrier-protein] synthase II: K663_09990.
(7) 3-Ketopimeloyl-[acp] methyl ester => 3-Hydroxypimeloyl-[acp] methyl ester. 3-Ketopimeloyl-[acp] methyl ester + NADPH + H+ <=> 3-Hydroxypimeloyl-[acp] methyl ester + NADP+ (R10120, EC 1.1.1.100). Catalysed by 3-oxoacyl-[acyl-carrier protein] reductase: K663_10005, K663_16020, K663_17316, K663_18126, K663_20438.
(8) 3-Hydroxypimeloyl-[acp] methyl ester => Enoylpimeloyl-[acp] methyl ester. 3-Hydroxypimeloyl-[acp] methyl ester <=> Enoylpimeloyl-[acp] methyl ester + H2O (R10121, EC 4.2.1.59). Catalysed by 3-hydroxyacyl-[acyl-carrier-protein] dehydratase: K663_05460.
(9) Enoylpimeloyl-[acp] methyl ester => Pimeloyl-[acyl-carrier protein] methyl ester. Enoylpimeloyl-[acp] methyl ester + NADPH + H+ <=> Pimeloyl-[acyl-carrier protein] methyl ester + NADP+ (R10122, EC 1.3.1.10). Catalysed by enoyl-[acyl-carrier protein] reductase I: K663_01335.
(10) Pimeloyl-[acyl-carrier protein] methyl ester => Pimeloyl-[acyl-carrier protein]. Reaction R09725. No gene is listed for this step.

[Riboflavin biosynthesis, plants and bacteria, GTP => riboflavin/FMN/FAD (module M00125, partly present)]
(1) GTP => 2,5-Diamino-6-(5-phospho-D-ribosylamino)pyrimidin-4(3H)-one. GTP + 4 H2O <=> Formate + 2,5-Diamino-6-(5-phospho-D-ribosylamino)pyrimidin-4(3H)-one + 2 Orthophosphate (R00425, EC 3.5.4.25). Catalysed by GTP cyclohydrolase II: K663_16435; 3,4-dihydroxy 2-butanone 4-phosphate synthase / GTP cyclohydrolase II: K663_00755.
